De Novo Triacylglycerol Biosynthesis TG(14:1(9Z)/22:2(13Z,16Z)/18:1(11Z)) (SMP0021002, PW021877)

Organism: Homo sapiens
Category: Metabolite Pathway / Metabolic

Steps
1. NADH + Dihydroxyacetone phosphate + Hydrogen Ion => NAD + Glycerol 3-phosphate; catalyst: Glycerol-3-phosphate dehydrogenase [NAD(+)], cytoplasmic (GPD1)
2. Myristoleoyl-CoA + Glycerol 3-phosphate => Coenzyme A + LPA(14:1(9Z)/0:0); catalyst: Glycerol-3-phosphate acyltransferase 1, mitochondrial (GPAM)
3. LPA(14:1(9Z)/0:0) + Docosadienoyl-CoA => Coenzyme A + PA(14:1(9Z)/22:2(13Z,16Z)); catalyst: 1-acyl-sn-glycerol-3-phosphate acyltransferase alpha (AGPAT1)
4. PA(14:1(9Z)/22:2(13Z,16Z)) + Water => DG(14:1(9Z)/22:2(13Z,16Z)/0:0) + Phosphate; catalyst: Phosphatidate phosphatase LPIN1 (LPIN1)
5. DG(14:1(9Z)/22:2(13Z,16Z)/0:0) + cis-Vaccenoyl-CoA => Coenzyme A + TG(14:1(9Z)/22:2(13Z,16Z)/18:1(11Z)); catalyst: Diacylglycerol O-acyltransferase 1 (DGAT1)

Linked pathways
Glycolysis via Dihydroxyacetone phosphate

Proteins
Glycerol-3-phosphate acyltransferase 1, mitochondrial (GPAM, Q9HCL2); Glycerol-3-phosphate dehydrogenase [NAD(+)], cytoplasmic (GPD1, P21695); 1-acyl-sn-glycerol-3-phosphate acyltransferase alpha (AGPAT1, Q99943); Diacylglycerol O-acyltransferase 1 (DGAT1, O75907); Phosphatidate phosphatase LPIN1 (LPIN1, Q14693)

Metabolites
Coenzyme A; DG(14:1(9Z)/22:2(13Z,16Z)/0:0); Dihydroxyacetone phosphate; Docosadienoyl-CoA; Glycerol 3-phosphate; Hydrogen Ion; LPA(14:1(9Z)/0:0); Myristoleoyl-CoA; NAD; NADH; PA(14:1(9Z)/22:2(13Z,16Z)); Phosphate; TG(14:1(9Z)/22:2(13Z,16Z)/18:1(11Z)); Water; cis-Vaccenoyl-CoA

Description
A triglyceride (TG, triacylglycerol, TAG, or triacylglyceride) is an ester derived from glycerol and three fatty acids. Triglycerides are the main constituents of body fat in humans and other animals, as well as vegetable fat. They are also present in the blood to enable the bidirectional transference of adipose fat and blood glucose from the liver, and are a major component of human skin oils. (Wikipedia) De novo biosynthesis of triglycerides is also known as the phosphatidic acid pathway, and it is mainly associated with the liver and adipose tissue. All membrane-localized enzymes are coloured dark green in the image. First, dihydroxyacetone phosphate (or glycerone phosphate) from glycolysis is used by the cytosolic enzyme glycerol-3-phosphate dehydrogenase [NAD(+)] to synthesize sn-glycerol 3-phosphate. Second, the mitochondrial outer membrane enzyme glycerol-3-phosphate acyltransferase esterifies an acyl-group to the sn-1 position of sn-glycerol 3-phosphate to form 1-acyl-sn-glycerol 3-phosphate (lysophosphatidic acid or LPA). The next three steps are localized to the endoplasmic reticulum membrane. The enzyme 1-acyl-sn-glycerol-3-phosphate acyltransferase converts LPA into phosphatidic acid (1,2-diacyl-sn-glycerol 3-phosphate) by esterifying an acyl-group to the sn-2 position of the glycerol backbone. Next, magnesium-dependent phosphatidate phosphatase catalyzes the conversion of phosphatidic acid into diacylglycerol. Last, the enzyme diacylglycerol O-acyltransferase synthesizes triacylglycerol from diacylglycerol and a fatty acyl-CoA.

References
PMID 18238778, PMID 21873652, PMID 16214399, PMID 8944226, PMID 24549054, PMID 7772607, PMID 14702039, PMID 17974005